One subsystem of Gut microbiome atlas model msp_0698, a genome-scale metabolic model of Faecalitalea cylindroides (metagenomic species pangenome msp_0698): 7 reactions.
The model file names no subsystems; reactions are grouped by the subsystem or pathway that their identifiers have in BiGG, VMH, KEGG or MetaCyc, so a group may be only a fragment of its pathway.

reaction | equation | compartment | EC | gene rule | PMID
ATP:pyridoxal 5'-phosphotransferase | ATP + Pyridoxal => ADP + Pyridoxal phosphate | cytosol | 2.7.1.35 | - | -
ATP:pyridoxal 5'-phosphotransferase | ATP + Pyridoxol => ADP + Pyridoxine phosphate | cytosol | 2.7.1.35 | - | -
ATP:pyridoxal 5'-phosphotransferase | ATP + PM => ADP + Pyridoxamine phosphate | cytosol | 2.7.1.35 | - | -
O-Phospho-4-hydroxy-L-threonine:2-oxoglutarate aminotransferase | 2-Oxoglutarate + 4-(Phosphonooxy)-threonine <=> L-Glutamate + 2-Oxo-3-hydroxy-4-phosphobutanoate | cytosol | 2.6.1.52 | - | -
O-Phospho-4-hydroxy-L-threonine phospho-lyase (adding water) | H2O + 4-(Phosphonooxy)-threonine => Phosphate + H+ + 4-Hydroxy-L-threonine | cytosol | 4.2.3.1 | - | -
NAD-dependent threonine 4-phosphate dehydrogenase | NAD + 4-(Phosphonooxy)-threonine <=> NADH + H+ + 2-Amino-3-oxo-4-phosphonooxybutyrate | cytosol | 1.1.1.262 | - | -
rxn05116 | H+ + 2-Amino-3-oxo-4-phosphonooxybutyrate => CO2 + 3-Amino-2-oxopropyl phosphate | cytosol | - | - | -

Subsystem: Vitamin B6 metabolism